Model Exported from COBRA Toolbox (hzauzqy/Exogenous-Nutrients): Exchange and demand reactions
Organism: Pseudomonas aeruginosa PAO1
172 reactions.

Boundary reactions, extracellular space, closed by default: (R)-3-Hydroxybutanoate; 2-keto-3-deoxygluconate; 2-Oxoglutarate; 4-Hydroxyphenylacetate; Acetate; Acetoacetate; Adenosine; Ala-Gln; Ala-His; ala-L-asp-L; Ala-Leu; ala-L-glu-L; ala-L-Thr-L; Allantoin; Aminoethanol; Amylotriose; Arsenate; Arsenite; BET; butanesulfonate; Butyrate; Ca2+; Cbl; Cd2+; Choline; chromate; Citrate; Cl-; CO2; Co2+; Cu2+; Cyanate; Cys-Gly; L-Cystine; Cytidine; Cytosine; D-Alanine; Deoxyadenosine; Deoxycytidine; Deoxyguanosine; Deoxyinosine; Deoxyuridine; D-Fructose; D-fructose-6-phosphate; D-Galactonate; D-Galacturonate; D-Glucarate; D-Glucose; D-glucose-6-phosphate; D-Lactate; D-Lyxitol; D-Malate; D-Methionine; D-Mucic acid; D-Ribose; D-Serine; ethanesulfonate; Fe2+; fe3; Ferrichrome; Fumarate; Galactose; Glucuronate; gly-asn-L; gly-asp-L; Glycerol; Glycerol-3-phosphate; Glycine; Glycolate; Gly-Cys; Gly-Gln; gly-glu-L; Gly-Leu; Gly-Met; Gly-Phe; gly-pro-L; Gly-Tyr; H+; H2O; H2S2O3; hexanesulfonate; Hg2+; HYXN; Inosine; Isethionate; K+; 5'-Deoxyadenosine; L-Alanine; L-alanylglycine; L-Arabinose; L-Arginine; L-Asparagine; L-Aspartate; L-Cysteate; L-Cysteine; L-Glutamate; L-Glutamine; L-Histidine; L-Inositol; L-Isoleucine; L-Lactate; L-Leucine; L-Lysine; L-Malate; L-Methionine; L-methionine R-oxide; L-Methionine S-oxide; L-Phenylalanine; L-Proline; L-Serine; L-Sorbose; L-Threonine; L-Tryptophan; L-Tyrosine; L-Valine; Malonate; Maltohexaose; Maltose; Mannose; methanesulfonate; met-L-ala-L; Mg; Mn2+; Molybdate; MOPS; Na+; N-Acetyl-D-glucosamine; NH3; Ni2+; Nitrate; Nitrite; N2; O2; Ornithine; Pb; Phosphate; phosphoethanolamine KDO(2)-lipid (A); PPi; Propionate; Putrescine; Pyruvate; Sorbitol; Spermidine; Succinate; Sulfate; Sulfoacetate; Taurine; Thiamin; Thymidine; Thyminose.
Boundary reactions, extracellular space, closed by default: trans-4-Hydroxy-L-proline; Uracil; Urea; Uridine; Vitamin B12; Vitamin B12r; XAN; Xylitol; Xylose; Zn2+; GLCN; 2-Dehydro-D-gluconate; cis-Aconitate; Glycolate; D-Mannitol; Itaconate; Urocanate; GABA.
Boundary reactions, extracellular space, leaves the system: 2-heptyl-3-hydroxy-4-quinolone.
Boundary reactions, cytosol, closed by default: 5-Methylthioadenosine; Biomass; THF-L-glutamate.